761 (emmaatlls/git_repository_emma): Membrane Lipid Metabolism
Organism: an organism or community that the file does not name
54 reactions and 22 genes.
The model file names no subsystems; reactions are grouped by the subsystem or pathway that their identifiers have in BiGG, VMH, KEGG or MetaCyc, so a group may be only a fragment of its pathway.

1. Acyl-CoA dehydrogenase (octadecanoyl-CoA)
   FAD + Stearoyl-CoA (n-C18:0CoA) ⇌ FADH2 + Trans-Octadec-2-enoyl-CoA  (cytosol)
   Genes: CMKDEE_01564 or CMKDEE_03182 or CMKDEE_04433

2. 3-cis-2-trans-enoyl-CoA isomerase, EC 5.3.3.8
   Octadecenoyl-CoA (n-C18:1CoA) ⇌ Trans-Octadec-2-enoyl-CoA  (cytosol)
   Genes: CMKDEE_03438 or CMKDEE_03706

3. 3-hydroxyacyl-CoA dehydratase (3-hydroxyoctadecanoyl-CoA), EC 4.2.1.134, 4.2.1.17
   (S)-3-Hydroxyoctadecanoyl-CoA ⇌ H2O + Trans-Octadec-2-enoyl-CoA  (cytosol)
   Genes: CMKDEE_03344 or CMKDEE_03438 or CMKDEE_03706

4. 3-cis-2-trans-enoyl-CoA isomerase, EC 5.3.3.8
   Tetradecenoyl-CoA (n-C14:1CoA) ⇌ Trans-Tetradec-2-enoyl-CoA  (cytosol)
   Genes: CMKDEE_03438 or CMKDEE_03706

5. Acyl-CoA dehydrogenase (tetradecanoyl-CoA), EC 1.3.3.6, 1.3.8.7, 1.3.8.8, 1.3.8.9, 1.3.99.-, 1.3.99.3
   FAD + Tetradecanoyl-CoA (n-C14:0CoA) ⇌ FADH2 + Trans-Tetradec-2-enoyl-CoA  (cytosol)
   Genes: CMKDEE_01564 or CMKDEE_03182

6. 3-hydroxyacyl-CoA dehydratase (3-hydroxytetradecanoyl-CoA), EC 4.2.1.17, 4.2.1.74
   (S)-3-Hydroxytetradecanoyl-CoA ⇌ H2O + Trans-Tetradec-2-enoyl-CoA  (cytosol)
   Genes: CMKDEE_01984 or CMKDEE_03344 or CMKDEE_03438 or CMKDEE_03706

7. 3-cis-2-trans-enoyl-CoA isomerase, EC 5.3.3.8
   Hexadecenoyl-CoA (n-C16:1CoA) ⇌ Trans-Hexadec-2-enoyl-CoA  (cytosol)
   Genes: CMKDEE_03438 or CMKDEE_03706

8. Acyl-CoA dehydrogenase (hexadecanoyl-CoA), EC 1.3.3.6, 1.3.8.7, 1.3.8.8, 1.3.8.9, 1.3.99.-, 1.3.99.3
   FAD + Palmitoyl-CoA (n-C16:0CoA) ⇌ FADH2 + Trans-Hexadec-2-enoyl-CoA  (cytosol)
   Genes: CMKDEE_01564 or CMKDEE_03182 or CMKDEE_04433

9. 3-hydroxyacyl-CoA dehydratase (3-hydroxyhexadecanoyl-CoA), EC 4.2.1.17, 4.2.1.74
   (S)-3-Hydroxyhexadecanoyl-CoA ⇌ H2O + Trans-Hexadec-2-enoyl-CoA  (cytosol)
   Genes: CMKDEE_01984 or CMKDEE_03344 or CMKDEE_03438 or CMKDEE_03706

10. 3-hydroxyacyl-CoA dehydrogenase (3-oxooctadecanoyl-CoA), EC 1.1.1.35
   (S)-3-Hydroxyoctadecanoyl-CoA + NAD+ → 3-Oxooctadecanoyl-CoA + H+ + NADH  (cytosol)
   Genes: CMKDEE_03344

11. Acetyl-CoA acyltransferase (hexadecanoyl-CoA), (r)
   3-Oxooctadecanoyl-CoA + CoA ⇌ Acetyl-CoA + Palmitoyl-CoA (n-C16:0CoA)  (cytosol)
   Genes: CMKDEE_03929

12. Acetyl-CoA C-acetyltransferase, EC 2.3.1.9
   2 Acetyl-CoA ⇌ Acetoacetyl-CoA + CoA  (cytosol)
   Genes: CMKDEE_02580 or CMKDEE_02691 or CMKDEE_03265 or CMKDEE_03929 or CMKDEE_04430 or CMKDEE_04435

13. 3-hydroxyacyl-CoA dehydrogenase (acetoacetyl-CoA), EC 1.1.1.35
   Acetoacetyl-CoA + H+ + NADH ⇌ (S)-3-Hydroxybutanoyl-CoA + NAD+  (cytosol)
   Genes: CMKDEE_00642 or CMKDEE_01855

14. 3-hydroxyacyl-CoA dehydratase (3-hydroxybutanoyl-CoA), EC 4.2.1.150, 4.2.1.17, 4.2.1.55
   (S)-3-Hydroxybutanoyl-CoA ⇌ Crotonoyl-CoA + H2O  (cytosol)
   Genes: CMKDEE_03344 or CMKDEE_03438 or CMKDEE_03706

15. Acyl-CoA dehydrogenase (butanoyl-CoA)
   Crotonoyl-CoA + FADH2 → Butanoyl-CoA + FAD  (cytosol)
   Genes: CMKDEE_03432

16. Acetyl-CoA C-acyltransferase (butanoyl-CoA) (r), EC 2.3.1.16, 2.3.1.9
   Acetyl-CoA + Butanoyl-CoA ⇌ 3-Oxohexanoyl-CoA + CoA  (cytosol)
   Genes: CMKDEE_04435

17. 3-ketoacyl-CoA thiolase
   3-Oxohexanoyl-CoA + CoA → Acetyl-CoA + Butanoyl-CoA  (cytosol)
   Genes: CMKDEE_03929

18. Acetyl-CoA C-acyltransferase (hexanoyl-CoA) (r), EC 2.3.1.9
   Acetyl-CoA + Hexanoyl-CoA (n-C6:0CoA) ⇌ 3-Oxooctanoyl-CoA + CoA  (cytosol)
   Genes: CMKDEE_04435

19. 3-ketoacyl-CoA thiolase
   3-Oxooctanoyl-CoA + CoA → Acetyl-CoA + Hexanoyl-CoA (n-C6:0CoA)  (cytosol)
   Genes: CMKDEE_03929

20. Acetyl-CoA C-acyltransferase (octanoyl-CoA) (r), EC 2.3.1.16, 2.3.1.9
   Acetyl-CoA + Octanoyl-CoA (n-C8:0CoA) ⇌ 3-Oxodecanoyl-CoA + CoA  (cytosol)
   Genes: CMKDEE_04435

21. 3-ketoacyl-CoA thiolase
   3-Oxodecanoyl-CoA + CoA → Acetyl-CoA + Octanoyl-CoA (n-C8:0CoA)  (cytosol)
   Genes: CMKDEE_03929

22. Acetyl-CoA C-acyltransferase (decanoyl-CoA) (r), EC 2.3.1.9
   Acetyl-CoA + Decanoyl-CoA (n-C10:0CoA) ⇌ 3-Oxododecanoyl-CoA + CoA  (cytosol)
   Genes: CMKDEE_02691 or CMKDEE_04435

23. 3-ketoacyl-CoA thiolase
   3-Oxododecanoyl-CoA + CoA → Acetyl-CoA + Decanoyl-CoA (n-C10:0CoA)  (cytosol)
   Genes: CMKDEE_03929

24. Acetyl-CoA C-acyltransferase (tetradecanoyl-CoA) (r), EC 2.3.1.155, 2.3.1.16, 2.3.1.9
   Acetyl-CoA + Tetradecanoyl-CoA (n-C14:0CoA) ⇌ 3-Oxohexadecanoyl-CoA + CoA  (cytosol)
   Genes: CMKDEE_04435

25. 3-ketoacyl-CoA thiolase
   3-Oxohexadecanoyl-CoA + CoA → Acetyl-CoA + Tetradecanoyl-CoA (n-C14:0CoA)  (cytosol)
   Genes: CMKDEE_03929

26. Acetyl-CoA carboxylase, EC 6.4.1.2
   Acetyl-CoA + ATP + Bicarbonate → ADP + H+ + Malonyl CoA + Phosphate  (cytosol)
   Genes: (CMKDEE_00911 and CMKDEE_02276 and CMKDEE_03584) or (CMKDEE_02276 and CMKDEE_03583 and CMKDEE_03584) or (CMKDEE_00911 and CMKDEE_02276 and CMKDEE_03583 and CMKDEE_03584)

27. Acetyl-CoA:oxalate CoA-transferase
   Acetyl-CoA + Oxalate ⇌ Acetate + Oxalyl-CoA  (cytosol)
   Genes: CMKDEE_01566

28. Acetyl-CoA C-acyltransferase (3-oxovaleryl-CoA)
   Acetyl-CoA + Propanoyl-CoA ⇌ 3-Ocopentanoyl-CoA + CoA  (cytosol)
   Genes: CMKDEE_03929

29. 3-hydroxyacyl-CoA dehydrogenase (3-hydroxyacyl-CoA dehydrogenase (3-oxovaleryl-CoA))
   3-Ocopentanoyl-CoA + H+ + NADH ⇌ 3-Hydroxypentoyl-CoA + NAD+  (cytosol)
   Genes: CMKDEE_00642

30. 3-hydroxyacyl-CoA dehydratase (3-hydroxypentanoyl-CoA)
   3-Hydroxypentoyl-CoA ⇌ H2O + Pent-2-enoyl-CoA  (cytosol)
   Genes: CMKDEE_03344 or CMKDEE_03438 or CMKDEE_03706

31. 3-hydroxyacyl-CoA dehydrogenase (3-oxohexadecanoyl-CoA), EC 1.1.1.211, 1.1.1.35
   3-Oxohexadecanoyl-CoA + H+ + NADH ⇌ (S)-3-Hydroxyhexadecanoyl-CoA + NAD+  (cytosol)
   Genes: CMKDEE_04434

32. 3-hydroxyacyl-CoA dehydrogenase (3-oxohexadecanoyl-CoA), EC 1.1.1.211, 1.1.1.35
   (S)-3-Hydroxyhexadecanoyl-CoA + NAD+ → 3-Oxohexadecanoyl-CoA + H+ + NADH  (cytosol)
   Genes: CMKDEE_00642

33. Acyl-CoA dehydrogenase (decanoyl-CoA), EC 1.3.99.3
   Decanoyl-CoA (n-C10:0CoA) + FAD ⇌ Trans-Dec-2-enoyl-CoA + FADH2  (cytosol)
   Genes: CMKDEE_01564 or CMKDEE_03182

34. 3-hydroxyacyl-CoA dehydratase (3-hydroxydecanoyl-CoA), EC 4.2.1.17, 4.2.1.74
   (S)-3-Hydroxydecanoyl-CoA ⇌ Trans-Dec-2-enoyl-CoA + H2O  (cytosol)
   Genes: CMKDEE_01984 or CMKDEE_03344 or CMKDEE_03438 or CMKDEE_03706

35. 3-hydroxyacyl-CoA dehydrogenase (3-oxododecanoyl-CoA), EC 1.1.1.211, 1.1.1.35
   3-Oxododecanoyl-CoA + H+ + NADH ⇌ (S)-3-Hydroxydodecanoyl-CoA + NAD+  (cytosol)
   Genes: CMKDEE_04434

36. 3-hydroxyacyl-CoA dehydratase (3-hydroxydodecanoyl-CoA), EC 4.2.1.17, 4.2.1.74
   (S)-3-Hydroxydodecanoyl-CoA ⇌ Trans-Dodec-2-enoyl-CoA + H2O  (cytosol)
   Genes: CMKDEE_03344 or CMKDEE_03438 or CMKDEE_03706

37. Acyl-CoA dehydrogenase (dodecanoyl-CoA), EC 1.3.3.6, 1.3.8.7, 1.3.8.8, 1.3.99.-, 1.3.99.3
   Dodecanoyl-CoA (n-C12:0CoA) + FAD ⇌ Trans-Dodec-2-enoyl-CoA + FADH2  (cytosol)
   Genes: CMKDEE_01564 or CMKDEE_03182

38. 3-hydroxyacyl-CoA dehydrogenase (3-oxododecanoyl-CoA), EC 1.1.1.211, 1.1.1.35
   (S)-3-Hydroxydodecanoyl-CoA + NAD+ → 3-Oxododecanoyl-CoA + H+ + NADH  (cytosol)
   Genes: CMKDEE_00642

39. Acyl-CoA dehydrogenase (octanoyl-CoA), EC 1.3.3.6, 1.3.8.7, 1.3.8.8, 1.3.99.-, 1.3.99.3
   FAD + Octanoyl-CoA (n-C8:0CoA) ⇌ FADH2 + Trans-Oct-2-enoyl-CoA  (cytosol)
   Genes: CMKDEE_01564 or CMKDEE_03182

40. 3-hydroxyacyl-CoA dehydratase (3-hydroxyoctanoyl-CoA), EC 4.2.1.17, 4.2.1.74
   (S)-3-Hydroxyoctanoyl-CoA ⇌ H2O + Trans-Oct-2-enoyl-CoA  (cytosol)
   Genes: CMKDEE_01984 or CMKDEE_03344 or CMKDEE_03438 or CMKDEE_03706

41. 3-hydroxyacyl-CoA dehydrogenase (3-oxodecanoyl-CoA), EC 1.1.1.211, 1.1.1.35
   3-Oxodecanoyl-CoA + H+ + NADH ⇌ (S)-3-Hydroxydecanoyl-CoA + NAD+  (cytosol)
   Genes: CMKDEE_04434

42. 3-hydroxyacyl-CoA dehydrogenase (3-oxodecanoyl-CoA), EC 1.1.1.211, 1.1.1.35
   (S)-3-Hydroxydecanoyl-CoA + NAD+ → 3-Oxodecanoyl-CoA + H+ + NADH  (cytosol)
   Genes: CMKDEE_00642

43. Acyl-CoA dehydrogenase (hexanoyl-CoA), EC 1.3.99.3
   FAD + Hexanoyl-CoA (n-C6:0CoA) ⇌ FADH2 + Trans-Hex-2-enoyl-CoA  (cytosol)
   Genes: CMKDEE_01564 or CMKDEE_03182 or CMKDEE_03432

44. 3-hydroxyacyl-CoA dehydratase (3-hydroxyhexanoyl-CoA), EC 4.2.1.17, 4.2.1.74
   (S)-3-Hydroxyhexanoyl-CoA ⇌ H2O + Trans-Hex-2-enoyl-CoA  (cytosol)
   Genes: CMKDEE_01984 or CMKDEE_03344 or CMKDEE_03438 or CMKDEE_03706

45. 3-hydroxyacyl-CoA dehydrogenase (3-oxooctanoyl-CoA), EC 1.1.1.211, 1.1.1.35
   3-Oxooctanoyl-CoA + H+ + NADH ⇌ (S)-3-Hydroxyoctanoyl-CoA + NAD+  (cytosol)
   Genes: CMKDEE_04434

46. 3-hydroxyacyl-CoA dehydrogenase (3-oxooctanoyl-CoA), EC 1.1.1.211, 1.1.1.35
   (S)-3-Hydroxyoctanoyl-CoA + NAD+ → 3-Oxooctanoyl-CoA + H+ + NADH  (cytosol)
   Genes: CMKDEE_00642

47. Acyl-CoA dehydrogenase (butanoyl-CoA), EC 1.3.3.6, 1.3.8.1, 1.3.8.7, 1.3.99.-, 1.3.99.3
   Butanoyl-CoA + FAD → Crotonoyl-CoA + FADH2  (cytosol)
   Genes: CMKDEE_01564 or CMKDEE_03182 or CMKDEE_03432

48. 3-hydroxyacyl-CoA dehydrogenase (3-oxohexanoyl-CoA), EC 1.1.1.211, 1.1.1.35
   3-Oxohexanoyl-CoA + H+ + NADH ⇌ (S)-3-Hydroxyhexanoyl-CoA + NAD+  (cytosol)
   Genes: CMKDEE_04434

49. 3-hydroxyacyl-CoA dehydrogenase (3-oxohexanoyl-CoA), EC 1.1.1.211, 1.1.1.35
   (S)-3-Hydroxyhexanoyl-CoA + NAD+ → 3-Oxohexanoyl-CoA + H+ + NADH  (cytosol)
   Genes: CMKDEE_00642

50. 3-hydroxyacyl-CoA dehydrogenase (acetoacetyl-CoA), EC 1.1.1.35
   (S)-3-Hydroxybutanoyl-CoA + NAD+ → Acetoacetyl-CoA + H+ + NADH  (cytosol)
   Genes: CMKDEE_00642

51. 3-ketoacyl-CoA thiolase, EC 2.3.1.9
   Acetoacetyl-CoA + CoA → 2 Acetyl-CoA  (cytosol)
   Genes: CMKDEE_03929

52. 3-ketoacyl-CoA thiolase
   3-Oxotetradecanoyl-CoA + CoA → Acetyl-CoA + Dodecanoyl-CoA (n-C12:0CoA)  (cytosol)
   Genes: CMKDEE_03929

53. 3-hydroxyacyl-CoA dehydrogenase (3-oxotetradecanoyl-CoA), EC 1.1.1.211, 1.1.1.35
   3-Oxotetradecanoyl-CoA + H+ + NADH ⇌ (S)-3-Hydroxytetradecanoyl-CoA + NAD+  (cytosol)
   Genes: CMKDEE_04434

54. 3-hydroxyacyl-CoA dehydrogenase (3-oxotetradecanoyl-CoA), EC 1.1.1.211, 1.1.1.35
   (S)-3-Hydroxytetradecanoyl-CoA + NAD+ → 3-Oxotetradecanoyl-CoA + H+ + NADH  (cytosol)
   Genes: CMKDEE_00642